A KEGG organism pathway
Organism: Methanococcus maripaludis S2 (Prokaryotes > Archaea > Methanobacteriota > Methanococcus)
Genes are placed on KEGG's reference pathway by orthology. The organism may not use every step.

## Reaction sequence 1
1. alpha-D-Glucose => alpha-D-Glucose 6-phosphate. alpha-D-Glucose + ADP <=> alpha-D-Glucose 6-phosphate + AMP (R09085, EC 2.7.1.147). Catalysed by ADP-dependent phosphofructokinase/glucokinase: pfkC (MMP1296).
2. alpha-D-Glucose 6-phosphate <=> D-Fructose 6-phosphate (R13199, EC 5.3.1.9). Catalysed by glucose-6-phosphate isomerase: MMP1295.
3. D-Fructose 6-phosphate => D-Fructose 1,6-bisphosphate. ADP + D-Fructose 6-phosphate <=> AMP + D-Fructose 1,6-bisphosphate (R05805, EC 2.7.1.146). Catalysed by ADP-dependent phosphofructokinase/glucokinase: pfkC.
4. D-Fructose 1,6-bisphosphate <=> Glycerone phosphate + D-Glyceraldehyde 3-phosphate (R01068, EC 4.1.2.13). Catalysed by fructose 1,6-bisphosphate aldolase/phosphatase: MMP0317; fructose-bisphosphate aldolase / 6-deoxy-5-ketofructose 1-phosphate synthase: MMP0293; fructose-bisphosphate aldolase / 2-amino-3,7-dideoxy-D-threo-hept-6-ulosonate synthase: MMP0686.
5. Glycerone phosphate <=> D-Glyceraldehyde 3-phosphate. D-Glyceraldehyde 3-phosphate <=> Glycerone phosphate (R01015, EC 5.3.1.1). Catalysed by triosephosphate isomerase (TIM): tpiA (MMP0687).
6. D-Glyceraldehyde 3-phosphate <=> 3-Phospho-D-glyceroyl phosphate. D-Glyceraldehyde 3-phosphate + Orthophosphate + NAD+ <=> 3-Phospho-D-glyceroyl phosphate + NADH + H+ (R01061, EC 1.2.1.59). Catalysed by glyceraldehyde-3-phosphate dehydrogenase (NAD(P)+) (phosphorylating): MMP0325. Alternatively: D-Glyceraldehyde 3-phosphate + Orthophosphate + NADP+ <=> 3-Phospho-D-glyceroyl phosphate + NADPH + H+ (R01063, EC 1.2.1.59). Catalysed by glyceraldehyde-3-phosphate dehydrogenase (NAD(P)+) (phosphorylating): MMP0325.
7. 3-Phospho-D-glyceroyl phosphate <=> 3-Phospho-D-glycerate. ATP + 3-Phospho-D-glycerate <=> ADP + 3-Phospho-D-glyceroyl phosphate (R01512, EC 2.7.2.3). Catalysed by phosphoglycerate kinase: pgk (MMP1532).
- Alternative to steps 6-7: D-Glyceraldehyde 3-phosphate => 3-Phospho-D-glycerate. D-Glyceraldehyde 3-phosphate + H2O + 2 Oxidized ferredoxin <=> 3-Phospho-D-glycerate + 2 H+ + 2 Reduced ferredoxin (R07159, EC 1.2.7.6). Catalysed by glyceraldehyde-3-phosphate dehydrogenase (ferredoxin): MMP0945.
8. 3-Phospho-D-glycerate <=> 2-Phospho-D-glycerate. 2-Phospho-D-glycerate <=> 3-Phospho-D-glycerate (R01518, EC 5.4.2.12). Catalysed by 2,3-bisphosphoglycerate-independent phosphoglycerate mutase: MMP0112, MMP1439, MMP0598.
9. 2-Phospho-D-glycerate <=> Phosphoenolpyruvate. 2-Phospho-D-glycerate <=> Phosphoenolpyruvate + H2O (R00658, EC 4.2.1.11). Catalysed by enolase 1/2/3: eno (MMP0396).
10. Phosphoenolpyruvate => Pyruvate. ATP + Pyruvate <=> ADP + Phosphoenolpyruvate (R00200, EC 2.7.1.40). Catalysed by pyruvate kinase: MMP1605.

## Further reactions
- D-Fructose 1,6-bisphosphate => D-Fructose 6-phosphate. D-Fructose 1,6-bisphosphate + H2O <=> D-Fructose 6-phosphate + Orthophosphate (R00762, EC 3.1.3.11). Catalysed by fructose 1,6-bisphosphate aldolase/phosphatase: MMP0317.
- Pyruvate <=> Acetyl-CoA. 2 Reduced ferredoxin + Acetyl-CoA + CO2 + 2 H+ <=> 2 Oxidized ferredoxin + Pyruvate + CoA (R01196, EC 1.2.7.1, 1.2.7.11). Catalysed by pyruvate ferredoxin oxidoreductase alpha subunit: porA (MMP1505); pyruvate ferredoxin oxidoreductase beta subunit: porB (MMP1504); pyruvate ferredoxin oxidoreductase delta subunit: porD (MMP1506); pyruvate ferredoxin oxidoreductase gamma subunit: porC (MMP1507); 2-oxoglutarate/2-oxoacid ferredoxin oxidoreductase subunit alpha: MMP0306, korA (MMP0003); 2-oxoglutarate/2-oxoacid ferredoxin oxidoreductase subunit beta: korB (MMP1316), MMP0305.
- Enzyme N6-(dihydrolipoyl)lysine <=> Enzyme N6-(lipoyl)lysine. Enzyme N6-(dihydrolipoyl)lysine + NAD+ <=> Enzyme N6-(lipoyl)lysine + NADH + H+ (R07618, EC 1.8.1.4). Catalysed by dihydrolipoyl dehydrogenase: MMP1332.
- beta-D-Glucose <=> beta-D-Glucose 6-phosphate. beta-D-Glucose + ADP <=> beta-D-Glucose 6-phosphate + AMP (R09086, EC 2.7.1.147). Catalysed by ADP-dependent phosphofructokinase/glucokinase: pfkC.
- alpha-D-Glucose 6-phosphate <=> beta-D-Glucose 6-phosphate (R02739, EC 5.3.1.9). Catalysed by glucose-6-phosphate isomerase: MMP1295.
- alpha-D-Glucose 6-phosphate <=> beta-D-Fructose 6-phosphate (R02740, EC 5.3.1.9). Catalysed by glucose-6-phosphate isomerase: MMP1295.
- Pyruvate <=> Phosphoenolpyruvate. ATP + Pyruvate + H2O <=> AMP + Phosphoenolpyruvate + Orthophosphate (R00199, EC 2.7.9.2). Catalysed by pyruvate, water dikinase: ppsA (MMP1094).
- Acetyl-CoA => Acetate. ATP + Acetate + CoA <=> ADP + Acetyl-CoA + Orthophosphate (R00229, EC 6.2.1.13). Catalysed by acetate---CoA ligase (ADP-forming): acd (MMP0253).
- Acetate => Acetyl-CoA. ATP + Acetate + CoA <=> AMP + Diphosphate + Acetyl-CoA (R00235, EC 6.2.1.1). Catalysed by acetyl-CoA synthetase: acsA (MMP0148), MMP1274.
- Ethanol <=> Acetaldehyde. Ethanol + NAD+ <=> Acetaldehyde + NADH + H+ (R00754, EC 1.1.1.1). Catalysed by alcohol dehydrogenase: MMP0802.

This pathway is Glycolysis / Gluconeogenesis - Methanococcus maripaludis S2.
KEGG pathway mmp00010
Class: Metabolism > Carbohydrate metabolism

Glycolysis is the process of converting glucose into pyruvate and generating small amounts of ATP (energy) and NADH (reducing power). It is a central pathway that produces important precursor metabolites: six-carbon compounds of glucose-6P and fructose-6P and three-carbon compounds of glycerone-P, glyceraldehyde-3P, glycerate-3P, phosphoenolpyruvate, and pyruvate. Acetyl-CoA, another important precursor metabolite, is produced by oxidative decarboxylation of pyruvate. When the enzyme genes of this pathway are examined in completely sequenced genomes, the reaction steps of three-carbon compounds from glycerone-P to pyruvate form a conserved core module, which is found in almost all organisms and which sometimes contains operon structures in bacterial genomes. Gluconeogenesis is a synthesis pathway of glucose from noncarbohydrate precursors. It is essentially a reversal of glycolysis with minor variations of alternative paths.

## Modules complete in this genome
- Glycolysis, core module involving three-carbon compounds (M00002)
- Glycolysis (Embden-Meyerhof pathway), glucose => pyruvate (M00001)
- Pyruvate oxidation, pyruvate => acetyl-CoA (M00307)
